One subsystem of AGORA2 Ureaplasma urealyticum serovar 12 str ATCC 33696, a genome-scale metabolic model of Ureaplasma urealyticum serovar 12 str ATCC 33696, version 2.01: 3 reactions and 3 genes.

reaction | equation | compartment | EC | gene rule | PMID
5-deoxy-5-fluorocytidine aminohydrolase | 5-Deoxy-5-fluorocytidine + H2O + H+ ⇌ 5-Deoxy-5-fluorouridine + Ammonium | cytosol | - | UUR12_RS03175 | -
ATP:5-methyldeoxycytidine-5-phosphate phosphotransferase | ATP + Deoxy-5-methylcytidylate ⇌ 5-Methyldeoxycytidine diphosphate + ADP | cytosol | - | WP_004025986.1 | -
ATP:streptomycin 6-phosphotransferase | ATP + Streptomycin ⇌ ADP + Streptomycin 6-phosphate | cytosol | - | UUR12_RS00650 | -

Subsystem: Xenobiotics metabolism